Riboflavin metabolism - Corynebacterium urealyticum DSM 7109
KEGG pathway cur00740
Organism: Corynebacterium urealyticum DSM 7109 (Prokaryotes > Bacteria > Actinomycetota > Corynebacterium)
Genes are placed on KEGG's reference pathway by orthology. The organism may not use every step.
Class: Metabolism > Metabolism of cofactors and vitamins

Riboflavin biosynthesis, plants and bacteria, GTP => riboflavin/FMN/FAD (module M00125, partly present):
1. GTP => 2,5-Diamino-6-(5-phospho-D-ribosylamino)pyrimidin-4(3H)-one. GTP + 4 H2O <=> Formate + 2,5-Diamino-6-(5-phospho-D-ribosylamino)pyrimidin-4(3H)-one + 2 Orthophosphate (R00425, EC 3.5.4.25). Catalysed by 3,4-dihydroxy 2-butanone 4-phosphate synthase / GTP cyclohydrolase II: cu0983.
2. 2,5-Diamino-6-(5-phospho-D-ribosylamino)pyrimidin-4(3H)-one => 5-Amino-6-(5'-phosphoribosylamino)uracil. 2,5-Diamino-6-(5-phospho-D-ribosylamino)pyrimidin-4(3H)-one + H2O <=> 5-Amino-6-(5'-phosphoribosylamino)uracil + Ammonia (R03459, EC 3.5.4.26). Catalysed by diaminohydroxyphosphoribosylaminopyrimidine deaminase / 5-amino-6-(5-phosphoribosylamino)uracil reductase: cu0981.
3. 5-Amino-6-(5'-phosphoribosylamino)uracil => 5-Amino-6-(5'-phospho-D-ribitylamino)uracil. 5-Amino-6-(5'-phospho-D-ribitylamino)uracil + NADP+ <=> 5-Amino-6-(5'-phosphoribosylamino)uracil + NADPH + H+ (R03458, EC 1.1.1.193). Catalysed by diaminohydroxyphosphoribosylaminopyrimidine deaminase / 5-amino-6-(5-phosphoribosylamino)uracil reductase: cu0981.
4. 5-Amino-6-(5'-phospho-D-ribitylamino)uracil => 5-Amino-6-(1-D-ribitylamino)uracil. Reaction R07280. No gene is listed for this step.
5. New starting compound: D-Ribulose 5-phosphate => L-3,4-Dihydroxybutan-2-one 4-phosphate. D-Ribulose 5-phosphate <=> L-3,4-Dihydroxybutan-2-one 4-phosphate + Formate (R07281, EC 4.1.99.12). Catalysed by 3,4-dihydroxy 2-butanone 4-phosphate synthase / GTP cyclohydrolase II: cu0983.
6. 5-Amino-6-(1-D-ribitylamino)uracil + L-3,4-Dihydroxybutan-2-one 4-phosphate => 6,7-Dimethyl-8-(D-ribityl)lumazine. 5-Amino-6-(1-D-ribitylamino)uracil + L-3,4-Dihydroxybutan-2-one 4-phosphate <=> 6,7-Dimethyl-8-(D-ribityl)lumazine + 2 H2O + Orthophosphate (R04457, EC 2.5.1.78). Catalysed by 6,7-dimethyl-8-ribityllumazine synthase: cu0984.
7. 6,7-Dimethyl-8-(D-ribityl)lumazine => Riboflavin. 2 6,7-Dimethyl-8-(D-ribityl)lumazine <=> Riboflavin + 5-Amino-6-(1-D-ribitylamino)uracil (R00066, EC 2.5.1.9). Catalysed by riboflavin synthase: cu0982.
8. Riboflavin => FMN. ATP + Riboflavin <=> ADP + FMN (R00549, EC 2.7.1.26). Catalysed by riboflavin kinase / FMN adenylyltransferase: cu0857.
9. FMN => FAD. ATP + FMN <=> Diphosphate + FAD (R00161, EC 2.7.7.2). Catalysed by riboflavin kinase / FMN adenylyltransferase: cu0857.

Further reactions:
* FMN => Reduced FMN. Reduced FMN + NADP+ <=> FMN + NADPH + H+ (R05706, EC 1.5.1.38). Catalysed by FMN reductase: putative oxidoreductase (cu1545).
